Cardiolipin Biosynthesis CL(22:6(4Z,7Z,10Z,13Z,16Z,19Z)/18:4(6Z,9Z,12Z,15Z)/22:5(7Z,10Z,13Z,16Z,19Z)/18:1(9Z)) (SMP0327715)

Organism: Mus musculus
Category: Metabolite Pathway / Metabolic

Description
Cardiolipin (CL) is an important component of the inner mitochondrial membrane where it constitutes about 20% of the total lipid composition. It is essential for the optimal function of numerous enzymes that are involved in mitochondrial energy metabolism (Wikipedia). Cardiolipin biosynthesis occurs mainly in the mitochondria, but there also exists an alternative synthesis route for CDP-diacylglycerol that takes place in the endoplasmic reticulum. This second route may supplement this pathway. All membrane-localized enzymes are coloured dark green in the image. First, dihydroxyacetone phosphate (or glycerone phosphate) from glycolysis is used by the cytosolic enzyme glycerol-3-phosphate dehydrogenase [NAD(+)] to synthesize sn-glycerol 3-phosphate. Second, the mitochondrial outer membrane enzyme glycerol-3-phosphate acyltransferase esterifies an acyl-group to the sn-1 position of sn-glycerol 3-phosphate to form 1-acyl-sn-glycerol 3-phosphate (lysophosphatidic acid or LPA). Third, the enzyme 1-acyl-sn-glycerol-3-phosphate acyltransferase converts LPA into phosphatidic acid (PA or 1,2-diacyl-sn-glycerol 3-phosphate) by esterifying an acyl-group to the sn-2 position of the glycerol backbone. PA is then transferred to the inner mitochondrial membrane to continue cardiolipin synthesis. Fourth, magnesium-dependent phosphatidate cytidylyltransferase catalyzes the conversion of PA into CDP-diacylglycerol. Fifth, CDP-diacylglycerol--glycerol-3-phosphate 3-phosphatidyltransferase synthesizes phosphatidylglycerophosphate (PGP). Sixth, phosphatidylglycerophosphatase and protein-tyrosine phosphatase dephosphorylates PGP to form phosphatidylglycerol (PG). Last, cardiolipin synthase catalyzes the synthesis of cardiolipin by transferring a phosphatidyl group from a second CDP-diacylglycerol to PG. It requires a divalent metal cation cofactor.

References
PMID 3027100, PMID 3755721, PMID 3015943, PMID 1721057, PMID 16682971, PMID 16141072